Pentose phosphate pathway in Blautia torques ERR1203943
Subsystem of AGORA2 Blautia torques ERR1203943, a genome-scale metabolic model of Blautia torques ERR1203943, version 2.01. It holds 14 reactions and 20 genes.

1. Phosphopentomutase (PPM), EC 5.4.2.-, 5.4.2.2, 5.4.2.7
   alpha-D-Ribose 1-phosphate <-> alpha-D-Ribose 5-phosphate  (cytosol)
   Genes: ERR1203943.contigs.RAST.CDS.648

2. Phosphoribosylpyrophosphate Synthetase (PRPPS), EC 2.7.6.1
   ATP + alpha-D-Ribose 5-phosphate <-> AMP + H+ + 5-Phospho-alpha-D-ribose 1-diphosphate  (cytosol)
   Genes: ERR1203943.contigs.RAST.CDS.1032 or ERR1203943.contigs.RAST.CDS.2157

3. Ribose-5-Phosphate Isomerase (RPI), EC 5.3.1.6
   alpha-D-Ribose 5-phosphate <-> D-ribulose 5-phosphate(2-)  (cytosol)
   Genes: ERR1203943.contigs.RAST.CDS.496

4. Ribulose 5-Phosphate 3-Epimerase (RPE), EC 5.1.3.1
   D-ribulose 5-phosphate(2-) <-> D-xylulose 5-phosphate(2-)  (cytosol)
   Genes: ERR1203943.contigs.RAST.CDS.871

5. Transketolase (TKT1), EC 2.2.1.1
   alpha-D-Ribose 5-phosphate + D-xylulose 5-phosphate(2-) <-> Glyceraldehyde 3-phosphate + Sedoheptulose 7-phosphate  (cytosol)
   Genes: (ERR1203943.contigs.RAST.CDS.1885 or ERR1203943.contigs.RAST.CDS.54) or (ERR1203943.contigs.RAST.CDS.55 or ERR1203943.contigs.RAST.CDS.1886)

6. 2-Deoxy-D-ribose-5-phosphate acetaldehyde-lyase (DRPAr), EC 4.1.2.4
   2-deoxy-D-ribose 5-phosphate(2-) <-> Acetaldehyde + Glyceraldehyde 3-phosphate  (cytosol)
   Genes: ERR1203943.contigs.RAST.CDS.1509

7. Transaldolase (TALA), EC 2.2.1.2
   Glyceraldehyde 3-phosphate + Sedoheptulose 7-phosphate <-> D-Erythrose 4-phosphate + D-Fructose 6-phosphate  (cytosol)
   Genes: ERR1203943.contigs.RAST.CDS.56 or ERR1203943.contigs.RAST.CDS.47

8. Sedoheptulose 1,7-bisphosphate D-glyceraldehyde-3-phosphate-lyase (FBA3), EC 4.1.2.13
   Sedoheptulose 1,7-bisphosphate <-> Dihydroxyacetone phosphate + D-Erythrose 4-phosphate  (cytosol)
   Genes: ERR1203943.contigs.RAST.CDS.2130

9. Transketolase (TKT2), EC 2.2.1.1
   D-Erythrose 4-phosphate + D-xylulose 5-phosphate(2-) <-> D-Fructose 6-phosphate + Glyceraldehyde 3-phosphate  (cytosol)
   Genes: (ERR1203943.contigs.RAST.CDS.54 or ERR1203943.contigs.RAST.CDS.1885) or (ERR1203943.contigs.RAST.CDS.55 or ERR1203943.contigs.RAST.CDS.1886)

10. ATPSedoheptulose 7-phosphate 1-phosphotransferase (PFK_3), EC 2.7.1.11
   ATP + Sedoheptulose 7-phosphate -> ADP + H+ + Sedoheptulose 1,7-bisphosphate  (cytosol)
   Genes: ERR1203943.contigs.RAST.CDS.637 or ERR1203943.contigs.RAST.CDS.61 or ERR1203943.contigs.RAST.CDS.1989

11. D-Ribulokinase (RBK_D), EC 2.7.1.47
   ATP + D-ribulose -> ADP + H+ + D-ribulose 5-phosphate(2-)  (cytosol)
   Genes: ERR1203943.contigs.RAST.CDS.1199

12. L-ribulokinase (L-ribulose) (RBK_L1), EC 2.7.1.16
   ATP + L-Ribulose -> ADP + H+ + L-Ribulose 5-phosphate  (cytosol)
   Genes: ERR1203943.contigs.RAST.CDS.1199

13. Xylulokinase (XYLK), EC 2.7.1.17
   ATP + D-xylulose -> ADP + H+ + D-xylulose 5-phosphate(2-)  (cytosol)
   Genes: ERR1203943.contigs.RAST.CDS.428 or ERR1203943.contigs.RAST.CDS.1394 or ERR1203943.contigs.RAST.CDS.2030

14. 2-Deoxy-D-Ribose 1-Phosphate 1, 5-Phosphomutase Ec:5.4.2.7 (r0570)
   2-Deoxy-D-ribose 1-phosphate <-> 2-deoxy-D-ribose 5-phosphate(2-)  (cytosol)
   Genes: ERR1203943.contigs.RAST.CDS.648

Genes: ERR1203943.contigs.RAST.CDS.1509, ERR1203943.contigs.RAST.CDS.2130, ERR1203943.contigs.RAST.CDS.637, ERR1203943.contigs.RAST.CDS.61, ERR1203943.contigs.RAST.CDS.1989, ERR1203943.contigs.RAST.CDS.648, ERR1203943.contigs.RAST.CDS.1032, ERR1203943.contigs.RAST.CDS.2157, ERR1203943.contigs.RAST.CDS.1199, ERR1203943.contigs.RAST.CDS.871, ERR1203943.contigs.RAST.CDS.496, ERR1203943.contigs.RAST.CDS.56, ERR1203943.contigs.RAST.CDS.47, ERR1203943.contigs.RAST.CDS.1885, ERR1203943.contigs.RAST.CDS.54, ERR1203943.contigs.RAST.CDS.55, ERR1203943.contigs.RAST.CDS.1886, ERR1203943.contigs.RAST.CDS.428, ERR1203943.contigs.RAST.CDS.1394, ERR1203943.contigs.RAST.CDS.2030